v4.1.2 (Halion1/dFBA-Y.lipo): Lysine biosynthesis
Organism: Yarrowia lipolytica
16 reactions and 13 genes.

1. aspartate kinase (y000215), EC 2.7.2.4
   ATP + L-aspartate → 4-phospho-L-aspartate + ADP  (cytoplasm)
   Genes: YALI0D11704g
   Evidence: PMID 9315655
   KEGG R00480
   Note: Reaction included due to orthology and bidirectional BLAST with S. cerevisiae gene, added by getModelFromHomology

2. aspartate-semialdehyde dehydrogenase (y000219), EC 1.2.1.11
   4-phospho-L-aspartate + H+ + NADPH → L-aspartate 4-semialdehyde + NADP(+) + phosphate  (cytoplasm)
   Genes: YALI0D13596g
   Evidence: PMID 2570346
   KEGG R02291
   Note: Reaction included due to orthology and bidirectional BLAST with S. cerevisiae gene, added by getModelFromHomology

3. homoserine dehydrogenase (NADH) (y000546), EC 1.1.1.3
   H+ + L-aspartate 4-semialdehyde + NADH → L-homoserine + NAD  (cytoplasm)
   Genes: YALI0D01089g
   Evidence: PMID 8500624, 11341914
   KEGG R01775
   Note: Reaction included due to orthology and bidirectional BLAST with S. cerevisiae gene, added by getModelFromHomology

4. homoserine dehydrogenase (NADP) (y000547), EC 1.1.1.3
   H+ + L-aspartate 4-semialdehyde + NADPH → L-homoserine + NADP(+)  (cytoplasm)
   Genes: YALI0D01089g
   Evidence: PMID 8500624
   KEGG R01775
   Note: Reaction included due to orthology and bidirectional BLAST with S. cerevisiae gene, added by getModelFromHomology

5. homocitrate synthase (y000543), EC 2.3.3.14
   2-oxoglutarate + acetyl-CoA + H2O → coenzyme A + H+ + homocitrate  (nucleus)
   Genes: YALI0F31075g
   KEGG R00271
   Note: Reaction included due to orthology and bidirectional BLAST with S. cerevisiae gene, added by getModelFromHomology

6. homocitrate synthase (y001838), EC 2.3.3.14
   2-oxoglutarate + acetyl-CoA + H2O → coenzyme A + H+ + homocitrate  (mitochondrion)
   Genes: YALI0F31075g
   Note: Reaction included due to orthology and bidirectional BLAST with S. cerevisiae gene, added by getModelFromHomology

7. 2-methylcitrate dehydratase (y000027), EC 4.2.1.36
   homocitrate ⇌ but-1-ene-1,2,4-tricarboxylic acid + H2O  (mitochondrion)
   Genes: YALI0E02728g
   Evidence: PMID 5908136
   KEGG R03444
   Note: Reaction included due to orthology and bidirectional BLAST with S. cerevisiae gene, added by getModelFromHomology

8. homoacontinate hydratase (y000542), EC 4.2.1.36
   but-1-ene-1,2,4-tricarboxylic acid + H2O ⇌ homoisocitrate  (mitochondrion)
   Genes: YALI0E02728g
   Evidence: PMID 2507177
   KEGG R04371
   Note: Reaction included due to orthology and bidirectional BLAST with S. cerevisiae gene, added by getModelFromHomology

9. homoisocitrate dehydrogenase (y000545), EC 1.1.1.87
   homoisocitrate + NAD → 2-oxoadipic acid + carbon dioxide + H+ + NADH  (mitochondrion)
   Genes: YALI0D10593g
   Evidence: PMID 10714900
   Note: Reaction included due to orthology and bidirectional BLAST with S. cerevisiae gene, added by getModelFromHomology

10. 2-aminoadipate transaminase (y000018), EC 2.6.1.39, 2.6.1.57, 2.6.1.7
   2-oxoadipic acid + L-glutamate ⇌ 2-oxoglutarate + L-2-aminoadipate  (cytoplasm)
   Genes: YALI0E08360g or YALI0E20977g or YALI0E28787g
   Evidence: PMID 10714900, 19342587
   KEGG R01939
   Note: Reaction included due to orthology and bidirectional BLAST with S. cerevisiae gene, added by getModelFromHomology

11. phenylalanine transaminase (y000851), EC 2.6.1.39, 2.6.1.57
   2-oxoglutarate + L-phenylalanine ⇌ keto-phenylpyruvate + L-glutamate  (cytoplasm)
   Genes: YALI0E20977g
   Evidence: PMID 9491082, 9491083
   KEGG R00694
   Note: Reaction included due to orthology and bidirectional BLAST with S. cerevisiae gene, added by getModelFromHomology

12. saccharopine dehydrogenase (NADP, L-glutamate forming) (y000989), EC 1.5.1.10
   H+ + L-allysine + L-glutamate + NADPH → H2O + L-saccharopine + NADP(+)  (cytoplasm)
   Genes: YALI0D22891g
   Evidence: PMID 3123231
   KEGG R02315
   Note: Reaction included due to orthology and bidirectional BLAST with S. cerevisiae gene, added by getModelFromHomology

13. saccharopine dehydrogenase (NAD, L-lysine forming) (y000988), EC 1.5.1.7
   H2O + L-saccharopine + NAD → 2-oxoglutarate + H+ + L-lysine + NADH  (cytoplasm)
   Genes: YALI0B15444g
   Evidence: PMID 3928261
   KEGG R00715
   Note: Reaction included due to orthology and bidirectional BLAST with S. cerevisiae gene, added by getModelFromHomology

14. tryptophan transaminase (y001056), EC 2.6.1.39, 2.6.1.57
   2-oxoglutarate + L-tryptophan → indole-3-pyruvate + L-glutamate  (cytoplasm)
   Genes: YALI0E20977g
   Evidence: PMID 9491082, 9491083
   KEGG R00684
   Note: Reaction included due to orthology and bidirectional BLAST with S. cerevisiae gene, added by getModelFromHomology

15. tyrosine transaminase (y001063), EC 2.6.1.39, 2.6.1.57
   3-(4-hydroxyphenyl)pyruvate + L-glutamate ⇌ 2-oxoglutarate + L-tyrosine  (cytoplasm)
   Genes: YALI0E20977g
   Evidence: PMID 9491082, 9491083
   KEGG R00734
   Note: Reaction included due to orthology and bidirectional BLAST with S. cerevisiae gene, added by getModelFromHomology

16. L-aminoadipate-semialdehyde dehydrogenase (NADPH) (y000678), EC 1.2.1.31, 1.2.1.95, 2.7.8.7
   ATP + H+ + L-2-aminoadipate + NADPH → AMP + diphosphate + L-allysine + NADP(+)  (cytoplasm)
   Genes: YALI0E06457g and YALI0E09306g
   Evidence: PMID 3928261
   Note: Reaction included due to orthology with S. cerevisiae gene, added by getModelFromHomology